Gut microbiome atlas model msp_0008: Phenylpropanoid biosynthesis
Organism: Bacteroides intestinalis (metagenomic species pangenome msp_0008)
4 reactions.
The model file names no subsystems; reactions are grouped by the subsystem or pathway that their identifiers have in BiGG, VMH, KEGG or MetaCyc, so a group may be only a fragment of its pathway.

1. phenylacrylic acid decarboxylase, EC 4.1.1.-
   H+ + 4-Coumarate -> CO2 + 4-Vinylphenol  (cytosol)

2. rxn02415, EC 4.1.1.-
   H+ + Caffeate -> CO2 + 3,4-Dihydroxystyrene  (cytosol)

3. beta-D-Glucosyl-2-coumarinate glucohydrolase, EC 3.2.1.21
   H2O + beta-D-Glucosyl-2-coumarinate -> D-Glucose + 2-Coumarinate  (cytosol)

4. S-adenosyl-L-methionine:caffeoyl-CoA 3-O-methyltransferase, EC 2.1.1.104
   S-Adenosyl-L-methionine + 5-Hydroxyferuloyl-CoA <-> S-Adenosyl-homocysteine + H+ + Sinapoyl-CoA  (cytosol)